Lipopolysaccharide biosynthesis in Megasphaera geminata F0357
Subsystem of 861450.3 (emmamglass/ProbioticsAndWomensHealth), a genome-scale metabolic model of Megasphaera geminata F0357. It holds 19 reactions and 22 genes.
The model file names no subsystems; reactions are grouped by the subsystem or pathway that their identifiers have in BiGG, VMH, KEGG or MetaCyc, so a group may be only a fragment of its pathway.
Gene identifiers with a prefix, such as med:MELS_1175, appear to be sequence matches in KEGG and can belong to other species.

1. D-Glycero-Alpha-D-Manno-Heptose 1,7-Bisphosphate 7-Phosphohydrolase (rxn16613_c), EC 3.1.3.83
   (5R)-5-[(1R)-1-hydroxy-2-(phosphonatooxy)ethyl]-1-O-phosphonato-alpha-D-lyxopyranose + H2O <=> 1-O-phosphonato-D-glycero-alpha-D-manno-heptopyranose + Phosphate  (cytosol)
   Genes: med:MELS_1175

2. 2-Dehydro-3-deoxy-D-octonate-8-phosphate (rxn32365_c), EC 2.5.1.55, 4.1.2.16
   D-Arabinose5-phosphate + H2O + Phosphoenolpyruvate => Phosphate + 3-Deoxy-D-manno-octulosonate8-phosphate  (cytosol)
   Genes: med:MELS_0086

3. 3-Deoxy-Manno-Octulosonate-8-Phosphatase (rxn32076_c), EC 3.1.3.45
   3-Deoxy-D-manno-octulosonate8-phosphate + H2O => KDO + Phosphate  (cytosol)
   Genes: meg:DKB62_09050 or era:ERE_05920

4. CTP:3-deoxy-D-manno-octulosonate cytidylyltransferase (rxn02405_c), EC 2.7.7.38
   CTP + KDO => CMP-KDO + PPi + H+  (cytosol)
   Genes: mhw:ACT01_04965

5. Cmp-3-Deoxy-D-Manno-Oct-2-Ulosonate:(Kdo)-Lipid Iva 3-Deoxy-D-Manno-Oct-2-Ulosonate Transferase (rxn03439_c), EC 2.4.99.13
   CMP-KDO + KDO-lipid IV(A) <=> kdo2-lipid iva + CMP + H+  (cytosol)
   Genes: meg:DKB62_09025 or hor:Hore_18890 or hhl:Halha_2401

6. LAUROYLACYLTRAN-RXN (rxn20026_c), EC 2.3.1.-, 2.3.1.241
   kdo2-lipid iva + Dodecanoyl-ACP <=> Lauroyl-KDO2-lipid IV(A) + ACP  (cytosol)
   Genes: meg:DKB62_04375 or meg:DKB62_09055

7. Endotoxin Synthesis (myristoyl transferase) (rxn06848_c), EC 2.3.1.-
   kdo2-lipid a + ACP <=> Lauroyl-KDO2-lipid IV(A) + Myristoyl-ACP  (cytosol)
   Genes: btrh:F543_17070

8. (3R)-3-Hydroxymyristoyl-[Acyl-Carrier Protein]:Udp-3-O-[(3R)-3-Hydroxymyristoyl]-Alpha-D-Glucosamine N-Acetyltransferase (rxn06723_c), EC 2.3.1.191
   UDP-2,3-bis(3-hydroxytetradecanoyl)glucosamine + ACP <=> UDP-3-O-(beta-hydroxymyristoyl)-D-glucosamine + HMA  (cytosol)
   Genes: med:MELS_0924 or tra:Trad_0316

9. LpxC deacetylase (rxn31098_c), EC 3.5.1.108
   H2O + UDP-3-O-(beta-hydroxymyristoyl)-N-acetylglucosamine <=> Acetate + UDP-3-O-(beta-hydroxymyristoyl)-D-glucosamine  (cytosol)
   Genes: med:MELS_0095

10. (R)-3-Hydroxytetradecanoly-[Acyl-Carrier-Protein]:Udp-N-Acetyl-Glucosamine 3-O-(3-Hydroxytetradecanoyl)Transferase (rxn06729_c), EC 2.3.1.129
   UDP-N-acetylglucosamine + H+ + HMA <=> UDP-3-O-(beta-hydroxymyristoyl)-N-acetylglucosamine + ACP  (cytosol)
   Genes: med:MELS_0093

11. Cmp-3-Deoxy-D-Manno-Oct-2-Ulosonate:Lipid Iva 3-Deoxy-D-Manno-Oct-2-Ulosonate Transferase (rxn03182_c), EC 2.4.99.12
   Lipid IV(A) + CMP-KDO <=> KDO-lipid IV(A) + CMP + H+  (cytosol)
   Genes: meg:DKB62_09025 or hor:Hore_18890 or hhl:Halha_2401

12. Udp-2,3-Bis(3-Hydroxytetradecanoyl)Glucosamine:2,3-Bis-(3-Hydroxytetradecanoyl)-Alpha-D-Glucosaminyl-1-Phosphate 2,3-Bis(3-Hydroxytetradecanoyl)-Glucosaminyltransferase (rxn03159_c), EC 2.4.1.182
   Lipid X + UDP-2,3-bis(3-hydroxytetradecanoyl)glucosamine <=> Lipid A disaccharide + UDP  (cytosol)
   Genes: bacc:BRDCF_p905 or hmc:HYPMC_2860 or med:MELS_0091

13. Lipid-A 4'-Kinase (rxn27286_c), EC 2.7.1.130
   ATP + Lipid A disaccharide <=> ADP + H+ + Lipid IV(A)  (cytosol)
   Genes: meg:DKB62_09030

14. sedoheptulose 7-phosphate isomerase (rxn13947_c), EC 5.3.1.28
   Sedoheptulose7-phosphate <=> D-Glycero-D-manno-heptose7-phosphate  (cytosol)
   Genes: mhw:ACT01_03500

15. D-glycero-D-manno-heptose 7-phosphate kinase (rxn13941_c), EC 2.7.1.167
   ATP + D-Glycero-D-manno-heptose7-phosphate <=> ADP + H+ + D-Glycero-D-manno-heptose1-7-bisphosphate  (cytosol)
   Genes: mhw:ACT01_00320

16. D-Glycero-Beta-D-Manno-Heptose 1,7-Bisphosphate 7-Phosphohydrolase (rxn03919_c), EC 3.1.3.82
   D-Glycero-D-manno-heptose1-7-bisphosphate + H2O <=> D-Glycero-D-manno-heptose1-phosphate + Phosphate  (cytosol)
   Genes: med:MELS_1175

17. D-glycero-D-manno-hepose 1-phosphate adenyltransferase (rxn13940_c), EC 2.7.7.70
   ATP + D-Glycero-D-manno-heptose1-phosphate => ADP-D-glycero-D-manno-heptose + PPi  (cytosol)
   Genes: mhw:ACT01_00320

18. ADP-D-glycero-D-manno-heptose 6-epimerase (rxn03511_c), EC 5.1.3.20
   ADP-D-glycero-D-manno-heptose <=> ADP-L-glycero-D-manno-heptose  (cytosol)
   Genes: med:MELS_1174

19. D-glycero-alpha-D-manno-heptose 7-phosphate aldose-ketose-isomerase (rxn16611_c), EC 5.3.1.28
   Sedoheptulose7-phosphate <=> (5R)-5-[(1R)-1-hydroxy-2-(phosphonatooxy)ethyl]-alpha-D-lyxopyranose  (cytosol)
   Genes: mhw:ACT01_03500

Genes: meg:DKB62_09050, era:ERE_05920, med:MELS_1175, meg:DKB62_09025, hor:Hore_18890, hhl:Halha_2401, med:MELS_0086, mhw:ACT01_04965, meg:DKB62_04375, meg:DKB62_09055, med:MELS_0924, tra:Trad_0316, bacc:BRDCF_p905, hmc:HYPMC_2860, med:MELS_0091, meg:DKB62_09030, med:MELS_0093, mhw:ACT01_03500, med:MELS_0095, mhw:ACT01_00320, btrh:F543_17070, med:MELS_1174